# Cardiolipin Biosynthesis CL(14:0/i-14:0/16:0/a-21:0) (SMP0277369)

Organism: Mus musculus
Category: Metabolite Pathway / Metabolic

## Summary
Cardiolipin (CL) is an important component of the inner mitochondrial membrane where it constitutes about 20% of the total lipid composition. It is essential for the optimal function of numerous enzymes that are involved in mitochondrial energy metabolism (Wikipedia). Cardiolipin biosynthesis occurs mainly in the mitochondria, but there also exists an alternative synthesis route for CDP-diacylglycerol that takes place in the endoplasmic reticulum. This second route may supplement this pathway. All membrane-localized enzymes are coloured dark green in the image. First, dihydroxyacetone phosphate (or glycerone phosphate) from glycolysis is used by the cytosolic enzyme glycerol-3-phosphate dehydrogenase [NAD(+)] to synthesize sn-glycerol 3-phosphate. Second, the mitochondrial outer membrane enzyme glycerol-3-phosphate acyltransferase esterifies an acyl-group to the sn-1 position of sn-glycerol 3-phosphate to form 1-acyl-sn-glycerol 3-phosphate (lysophosphatidic acid or LPA). Third, the enzyme 1-acyl-sn-glycerol-3-phosphate acyltransferase converts LPA into phosphatidic acid (PA or 1,2-diacyl-sn-glycerol 3-phosphate) by esterifying an acyl-group to the sn-2 position of the glycerol backbone. PA is then transferred to the inner mitochondrial membrane to continue cardiolipin synthesis. Fourth, magnesium-dependent phosphatidate cytidylyltransferase catalyzes the conversion of PA into CDP-diacylglycerol. Fifth, CDP-diacylglycerol--glycerol-3-phosphate 3-phosphatidyltransferase synthesizes phosphatidylglycerophosphate (PGP). Sixth, phosphatidylglycerophosphatase and protein-tyrosine phosphatase dephosphorylates PGP to form phosphatidylglycerol (PG). Last, cardiolipin synthase catalyzes the synthesis of cardiolipin by transferring a phosphatidyl group from a second CDP-diacylglycerol to PG. It requires a divalent metal cation cofactor.

## References
PMID 3027100, PMID 3755721, PMID 3015943, PMID 1721057, PMID 16682971, PMID 16141072